One subsystem of blankName (saracardoso/Metabolic_Models), a genome-scale metabolic model of Homo sapiens: 49 reactions and 16 genes.

1. MAR08275, EC 2.4.1.206
   LacCer pool + UDP-N-acetylglucosamine → H+ + lc3Cer + UDP  (Golgi apparatus)
   Genes: B3GNT5
   KEGG R05971; MetaNetX MNXR96198

2. MAR08276, EC 2.4.1.-
   lc3Cer + UDP-galactose → H+ + lc4Cer + UDP  (Golgi apparatus)
   Genes: B3GALT5
   KEGG R06006; MetaNetX MNXR96167

3. MAR08262, EC 2.4.1.69
   GDP-L-fucose + lc4Cer → GDP + H+ + type I H glycolipid  (Golgi apparatus)
   Genes: FUT1 or FUT2
   MetaNetX MNXR99725

4. MAR08263
   type I H glycolipid + UDP-N-acetyl-D-galactosamine → H+ + type I A glycolipid + UDP  (Golgi apparatus)
   Genes: ABO
   MetaNetX MNXR95168

5. MAR08264, EC 2.4.1.65
   GDP-L-fucose + type I A glycolipid → fucacgalfucgalacglcgalgluside heparan sulfate + GDP + H+  (Golgi apparatus)
   Genes: FUT5 or FUT6 or FUT3
   KEGG R06162; MetaNetX MNXR99741

6. MAR08267, EC 2.4.1.40
   type I H glycolipid + UDP-galactose → H+ + type I B glycolipid + UDP  (Golgi apparatus)
   Genes: ABO
   MetaNetX MNXR95170

7. MAR08268, EC 2.4.1.65
   GDP-L-fucose + type I B glycolipid → fucgalfucgalacglcgalgluside heparan sulfate + GDP + H+  (Golgi apparatus)
   Genes: FUT5 or FUT6 or FUT3
   KEGG R06162; MetaNetX MNXR99745

8. MAR08271, EC 2.4.1.65
   GDP-L-fucose + type I H glycolipid → GDP + glycolipid + H+  (Golgi apparatus)
   Genes: FUT5 or FUT6 or FUT3
   MetaNetX MNXR99743

9. Fucosyltransferase 3 (Galactoside 3 (4)-L-Fucosyltransferase, Lewis Blood Group Included) 1, EC 2.4.1.65
   GDP-L-fucose + type I H glycolipid → GDP + H+ + Leb Glycolipid  (Golgi apparatus)
   Genes: FUT3
   Evidence: PMID 12424536, 12493760, 1977660
   MetaNetX MNXR99739

10. MAR08318, EC 2.4.99.6
   CMP-N-acetylneuraminate + lc4Cer → acngalacglcgalgluside heparan sulfate + CMP + H+  (Golgi apparatus)
   Genes: ST3GAL4 or ST3GAL3
   MetaNetX MNXR104549

11. MAR08319
   acngalacglcgalgluside heparan sulfate + GDP-L-fucose → GDP + H+ + IV3Neu5Ac,III4Fuc-Lc4Cer  (Golgi apparatus)
   Genes: FUT3
   MetaNetX MNXR99739

12. MAR08277, EC 2.4.1.-
   lc3Cer + UDP-galactose → H+ + lactoneotetraosylceramide + UDP  (Golgi apparatus)
   Genes: B3GNT3
   MetaNetX MNXR96173

13. MAR08278, EC 2.4.1.-
   lactoneotetraosylceramide + UDP-N-acetylglucosamine → H+ + nLc5Cer + UDP  (Golgi apparatus)
   Genes: B3GNT2
   MetaNetX MNXR96169

14. MAR08279, EC 2.4.1.-
   nLc5Cer [Golgi apparatus] + UDP-galactose [Golgi apparatus] → H+ [Golgi apparatus] + nLc6Cer [cytosol] + UDP [Golgi apparatus]
   Genes: B3GNT3
   MetaNetX MNXR96177 Closed in the default model.

15. UDP-GlcNac:Betagal Beta-1, 3-N-Acetylglucosaminyltransferase 3, Golgi Apparatus
   nLc5Cer + UDP-galactose → H+ + nLc6Cer + UDP  (Golgi apparatus)
   Genes: B3GNT3
   Evidence: PMID 10072769
   MetaNetX MNXR96177

16. MAR08291, EC 2.4.1.69
   GDP-L-fucose + nLc6Cer → GDP + H+ + VI2Fuc-nLc6  (Golgi apparatus)
   Genes: FUT1 or FUT2
   KEGG R06035; MetaNetX MNXR99731 Closed in the default model.

17. MAR08292, EC 2.4.1.40
   UDP-N-acetyl-D-galactosamine + VI2Fuc-nLc6 → acgalfucgalacglcgal14acglcgalgluside heparan sulfate + H+ + UDP  (Golgi apparatus)
   Genes: ABO
   MetaNetX MNXR95178 Closed in the default model.

18. MAR08293, EC 2.4.1.-
   acgalfucgalacglcgal14acglcgalgluside heparan sulfate + UDP-galactose → galacgalfucgalacglcgal14acglcgalgluside heparan sulfate + H+ + UDP  (Golgi apparatus)
   Genes: B3GNT3
   MetaNetX MNXR96179 Closed in the default model.

19. MAR08294, EC 2.4.1.69
   galacgalfucgalacglcgal14acglcgalgluside heparan sulfate + GDP-L-fucose → fucgalacgalfucgalacglcgal14acglcgalgluside heparan sulfate + GDP + H+  (Golgi apparatus)
   Genes: FUT1 or FUT2
   MetaNetX MNXR99733 Closed in the default model.

20. MAR08295, EC 2.4.1.40
   fucgalacgalfucgalacglcgal14acglcgalgluside heparan sulfate + UDP-N-acetyl-D-galactosamine → H+ + type IIIAb + UDP  (Golgi apparatus)
   Genes: ABO
   MetaNetX MNXR95180 Closed in the default model.

21. MAR08298, EC 2.4.1.40
   UDP-galactose + VI2Fuc-nLc6 → galfucgalacglcgal14acglcgalgluside heparan sulfate + H+ + UDP  (Golgi apparatus)
   Genes: ABO
   MetaNetX MNXR95182 Closed in the default model.

22. MAR08330, EC 2.4.1.-
   GDP-L-fucose + VI2Fuc-nLc6 → fucfucgalacglcgal14acglcgalgluside heparan sulfate + GDP + H+  (Golgi apparatus)
   Genes: FUT9
   MetaNetX MNXR99757 Closed in the default model.

23. MAR08331, EC 2.4.1.-
   fucfucgalacglcgal14acglcgalgluside heparan sulfate + GDP-L-fucose → fucfucfucgalacglcgal14acglcgalgluside heparan sulfate + GDP + H+  (Golgi apparatus)
   Genes: FUT9
   MetaNetX MNXR99759 Closed in the default model.

24. MAR08305
   nLc6Cer + UDP-N-acetylglucosamine → H+ + nLc7Cer + UDP  (Golgi apparatus)
   Genes: B3GNT2
   KEGG R05974; MetaNetX MNXR96171

25. MAR08306, EC 2.4.1.-
   nLc7Cer + UDP-galactose → H+ + nLc8Cer + UDP  (Golgi apparatus)
   Genes: B3GNT3
   KEGG R06097; MetaNetX MNXR96183

26. MAR08307, EC 2.4.1.-
   GDP-L-fucose + nLc8Cer → fucgalacglc13galacglcgal14acglcgalgluside heparan sulfate + GDP + H+  (Golgi apparatus)
   Genes: FUT9
   MetaNetX MNXR99769

27. MAR08308, EC 2.4.1.-
   fucgalacglc13galacglcgal14acglcgalgluside heparan sulfate + GDP-L-fucose → fucfucgalacglc13galacglcgal14acglcgalgluside heparan sulfate + GDP + H+  (Golgi apparatus)
   Genes: FUT9
   MetaNetX MNXR99747

28. MAR08309, EC 2.4.1.-
   fucfucgalacglc13galacglcgal14acglcgalgluside heparan sulfate + GDP-L-fucose → fucfucfucgalacglc13galacglcgal14acglcgalgluside heparan sulfate + GDP + H+  (Golgi apparatus)
   Genes: FUT9
   MetaNetX MNXR99749

29. MAR08316, EC 2.4.1.150
   nLc6Cer + UDP-N-acetylglucosamine → G00077 + H+ + UDP  (Golgi apparatus)
   Genes: GCNT2
   KEGG R06189; MetaNetX MNXR100079

30. MAR08317, EC 2.4.1.-
   G00077 [Golgi apparatus] + UDP-galactose [Golgi apparatus] → H+ [cytosol] + iso-nLc8Cer [cytosol] + UDP [Golgi apparatus]
   Genes: B3GNT3
   MetaNetX MNXR96181

31. UDP-GlcNac:Betagal Beta-1, 3-N-Acetylglucosaminyltransferase 3, Golgi Apparatus
   G00077 + UDP-galactose → H+ + UDP + I-Antigen  (Golgi apparatus)
   Genes: B3GNT3
   Evidence: PMID 10072769
   MetaNetX MNXR96181 Closed in the default model.

32. Galactoside 2-Alpha-L-Fucosyltransferase 1, EC 2.4.1.69
   2 GDP-L-fucose + I-Antigen → fucfucgalacglcgalacglcgal14acglcgalgluside heparan sulfate + 2 GDP + 2 H+  (Golgi apparatus)
   Genes: FUT1
   Evidence: PMID 2118655
   MetaNetX MNXR99731 Closed in the default model.

33. MAR08302, EC 2.4.1.40
   fucfucgalacglcgalacglcgal14acglcgalgluside heparan sulfate + 2 UDP-galactose → galgalfucfucgalacglcgalacglcgal14acglcgalgluside heparan sulfate + 2 H+ + 2 UDP  (Golgi apparatus)
   Genes: ABO
   MetaNetX MNXR95184 Closed in the default model.

34. MAR08332, EC 2.4.1.-
   GDP-L-fucose + nLc6Cer → GDP + H+ + V3Fuc-nLc6Cer  (Golgi apparatus)
   Genes: FUT9
   KEGG R06038; MetaNetX MNXR99761 Closed in the default model.

35. MAR08333, EC 2.4.1.-
   GDP-L-fucose + V3Fuc-nLc6Cer → fucfuc132galacglcgal14acglcgalgluside heparan sulfate + GDP + H+  (Golgi apparatus)
   Genes: FUT9
   MetaNetX MNXR99763 Closed in the default model.

36. MAR08334, EC 2.4.1.-
   GDP-L-fucose + nLc6Cer → GDP + H+ + III3Fuc-nLc6Cer  (Golgi apparatus)
   Genes: FUT9
   KEGG R06230; MetaNetX MNXR99768 Closed in the default model.

37. MAR08337, EC 2.4.99.10
   CMP-N-acetylneuraminate + nLc6Cer → CMP + H+ + VI3NeuAc-nLc6Cer  (Golgi apparatus)
   Genes: ST3GAL6
   KEGG R06037; MetaNetX MNXR104553 Closed in the default model.

38. MAR08280, EC 2.4.1.69
   GDP-L-fucose + lactoneotetraosylceramide → GDP + H+ + type II H glycolipid  (Golgi apparatus)
   Genes: FUT1 or FUT2
   MetaNetX MNXR99727 Closed in the default model.

39. MAR08281, EC 2.4.1.40
   type II H glycolipid + UDP-galactose → galfuc12gal14acglcgalgluside heparan sulfate + H+ + UDP  (Golgi apparatus)
   Genes: ABO
   MetaNetX MNXR95172 Closed in the default model.

40. MAR08284, EC 2.4.1.40
   type II H glycolipid + UDP-N-acetyl-D-galactosamine → acgalfuc12gal14acglcgalgluside heparan sulfate + H+ + UDP  (Golgi apparatus)
   Genes: ABO
   MetaNetX MNXR95174 Closed in the default model.

41. MAR08285, EC 2.4.1.-
   acgalfuc12gal14acglcgalgluside heparan sulfate + UDP-galactose → galacgalfuc12gal14acglcgalgluside heparan sulfate + H+ + UDP  (Golgi apparatus)
   Genes: B3GNT3
   MetaNetX MNXR96175 Closed in the default model.

42. MAR08286, EC 2.4.1.69
   galacgalfuc12gal14acglcgalgluside heparan sulfate + GDP-L-fucose → GDP + H+ + type III H glycolipid  (Golgi apparatus)
   Genes: FUT1 or FUT2
   MetaNetX MNXR99729 Closed in the default model.

43. MAR08288, EC 2.4.1.40
   type III H glycolipid + UDP-N-acetyl-D-galactosamine → H+ + type III A glycolipid + UDP  (Golgi apparatus)
   Genes: ABO
   KEGG R06197; MetaNetX MNXR95176 Closed in the default model.

44. MAR08287, EC 2.4.1.-
   GDP-L-fucose + type II H glycolipid → GDP + glycolipid + H+  (Golgi apparatus)
   Genes: FUT9
   MetaNetX MNXR99755 Closed in the default model.

45. Alpha- (1, 3)-Fucosyltransferase, EC 2.4.1.152
   GDP-L-fucose + type II H glycolipid → GDP + H+ + Ley Glycolipid  (Golgi apparatus)
   Genes: FUT9
   Evidence: PMID 10386598
   MetaNetX MNXR99751 Closed in the default model.

46. MAR08322, EC 2.4.1.-
   GDP-L-fucose + lactoneotetraosylceramide → GDP + H+ + lacto-N-fucopentaosyl-III-ceramide  (Golgi apparatus)
   Genes: FUT9
   MetaNetX MNXR99751 Closed in the default model.

47. MAR08325, EC 2.4.99.10
   CMP-N-acetylneuraminate + lactoneotetraosylceramide → CMP + H+ + sialyl-3-paragloboside  (Golgi apparatus)
   Genes: ST3GAL6
   MetaNetX MNXR104551 Closed in the default model.

48. MAR08326, EC 2.4.1.-
   GDP-L-fucose + sialyl-3-paragloboside → GDP + H+ + IV3NeuAc,III3Fuc-nLc4Cer  (Golgi apparatus)
   Genes: FUT9
   KEGG R06075; MetaNetX MNXR99753 Closed in the default model.

49. MAR08327, EC 2.4.99.-
   CMP-N-acetylneuraminate + sialyl-3-paragloboside → 3,8-LD1 + CMP + H+  (Golgi apparatus)
   Genes: ST8SIA5
   KEGG R06032; MetaNetX MNXR104590 Closed in the default model.

Subsystem: Blood group biosynthesis